2-Oxocarboxylic acid metabolism - Actibacterium sp. EMB200-NS6
KEGG pathway con01210
Organism: Actibacterium sp. EMB200-NS6 (Prokaryotes > Bacteria > Alphaproteobacteria > Actibacterium)
Derived from the reference map by orthology, which does not show that the pathway is active here.
Only part of this genome's gene assignments is listed here.
Class: Pathway map

2-Oxocarboxylic acids, also called 2-oxo acids and alpha-keto acids, are the most elementary set of metabolites that includes pyruvate (2-oxopropanoate), 2-oxobutanoate, oxaloacetate (2-oxosuccinate) and 2-oxoglutarate. This diagram illustrates the architecture of chain extension and modification reaction modules for 2-oxocarboxylic acids. The chain extension module RM001 is a tricarboxylic pathway where acetyl-CoA derived carbon is used to extend the chain length by one. The chain modification modules RM002 (including RM032) and RM033, together with a reductive amination step (RC00006 or RC00036), generate basic and branched-chain amino acids, respectively. The modification module RM030 is used in the biosynthesis of glucosinolates, a class of plant secondary metabolites, for conversion to oxime followed by addition of thio-glucose moiety. Furthermore, the chain extension from 2-oxoadipate to 2-oxosuberate is followed by coenzyme B biosynthesis in methonogenic archaea.

## Valine/isoleucine biosynthesis, pyruvate => valine / 2-oxobutanoate => isoleucine (module M00019, complete in this genome)
1) Pyruvate => (S)-2-Acetolactate. (S)-2-Acetolactate + CO2 <=> 2 Pyruvate (R00226, EC 2.2.1.6). Catalysed by acetolactate synthase I/II/III large subunit: TQ29_10485; acetolactate synthase I/III small subunit: TQ29_10490.
2) (S)-2-Acetolactate <=> 3-Hydroxy-3-methyl-2-oxobutanoic acid (R05071, EC 1.1.1.86). Catalysed by ketol-acid reductoisomerase: TQ29_11815.
3) 3-Hydroxy-3-methyl-2-oxobutanoic acid => (R)-2,3-Dihydroxy-3-methylbutanoate. (R)-2,3-Dihydroxy-3-methylbutanoate + NADP+ <=> 3-Hydroxy-3-methyl-2-oxobutanoic acid + NADPH + H+ (R04440, EC 1.1.1.86). Catalysed by ketol-acid reductoisomerase: TQ29_11815.
* Alternative to steps 2-3: (S)-2-Acetolactate => (R)-2,3-Dihydroxy-3-methylbutanoate. (R)-2,3-Dihydroxy-3-methylbutanoate + NADP+ <=> (S)-2-Acetolactate + NADPH + H+ (R04439, EC 1.1.1.86). Catalysed by ketol-acid reductoisomerase: TQ29_11815.
4) (R)-2,3-Dihydroxy-3-methylbutanoate => 3-Methyl-2-oxobutanoic acid. (R)-2,3-Dihydroxy-3-methylbutanoate <=> 3-Methyl-2-oxobutanoic acid + H2O (R04441, EC 4.2.1.9). Catalysed by dihydroxy-acid dehydratase: TQ29_01425.
5) 3-Methyl-2-oxobutanoic acid <=> L-Valine. L-Valine + 2-Oxoglutarate <=> 3-Methyl-2-oxobutanoic acid + L-Glutamate (R01214, EC 2.6.1.42). Catalysed by branched-chain amino acid aminotransferase: TQ29_02575, TQ29_17330.
6) New starting compound: 2-Oxobutanoate => (S)-2-Aceto-2-hydroxybutanoate. Pyruvate + 2-Oxobutanoate <=> (S)-2-Aceto-2-hydroxybutanoate + CO2 (R08648, EC 2.2.1.6). Catalysed by acetolactate synthase I/II/III large subunit: TQ29_10485; acetolactate synthase I/III small subunit: TQ29_10490.
7) (S)-2-Aceto-2-hydroxybutanoate <=> (R)-3-Hydroxy-3-methyl-2-oxopentanoate (R05069, EC 1.1.1.86). Catalysed by ketol-acid reductoisomerase: TQ29_11815.
8) (R)-3-Hydroxy-3-methyl-2-oxopentanoate => (R)-2,3-Dihydroxy-3-methylpentanoate. (R)-2,3-Dihydroxy-3-methylpentanoate + NADP+ <=> (R)-3-Hydroxy-3-methyl-2-oxopentanoate + NADPH + H+ (R05068, EC 1.1.1.86). Catalysed by ketol-acid reductoisomerase: TQ29_11815.
9) (R)-2,3-Dihydroxy-3-methylpentanoate => (S)-3-Methyl-2-oxopentanoic acid. (R)-2,3-Dihydroxy-3-methylpentanoate <=> (S)-3-Methyl-2-oxopentanoic acid + H2O (R05070, EC 4.2.1.9). Catalysed by dihydroxy-acid dehydratase: TQ29_01425.
10) (S)-3-Methyl-2-oxopentanoic acid <=> L-Isoleucine. L-Isoleucine + 2-Oxoglutarate <=> (S)-3-Methyl-2-oxopentanoic acid + L-Glutamate (R02199, EC 2.6.1.42). Catalysed by branched-chain amino acid aminotransferase: TQ29_02575, TQ29_17330.

## Citrate cycle, first carbon oxidation, oxaloacetate => 2-oxoglutarate (module M00010, complete in this genome)
1) Oxaloacetate + Acetyl-CoA => Citrate. Citrate + CoA <=> Acetyl-CoA + H2O + Oxaloacetate (R00351, EC 2.3.3.1). Catalysed by citrate synthase: gltA (TQ29_10635).
2) Citrate => Isocitrate. Citrate <=> cis-Aconitate + H2O (R01325, EC 4.2.1.3). Catalysed by aconitate hydratase: TQ29_07955. Then: Isocitrate <=> cis-Aconitate + H2O (R01900, EC 4.2.1.3). Catalysed by aconitate hydratase: TQ29_07955. Alternatively: Citrate <=> Isocitrate (R01324, EC 4.2.1.3). Catalysed by aconitate hydratase: TQ29_07955.
3) Isocitrate => 2-Oxoglutarate. Isocitrate + NADP+ <=> Oxalosuccinate + NADPH + H+ (R01899, EC 1.1.1.42). Catalysed by isocitrate dehydrogenase: TQ29_09220. Then: Oxalosuccinate <=> 2-Oxoglutarate + CO2 (R00268, EC 1.1.1.42). Catalysed by isocitrate dehydrogenase: TQ29_09220. Alternatively: Isocitrate + NADP+ <=> 2-Oxoglutarate + CO2 + NADPH + H+ (R00267, EC 1.1.1.42). Catalysed by isocitrate dehydrogenase: TQ29_09220.

## Leucine biosynthesis, 2-oxoisovalerate => 2-oxoisocaproate (module M00432, complete in this genome)
1) 3-Methyl-2-oxobutanoic acid + Acetyl-CoA => alpha-Isopropylmalate. alpha-Isopropylmalate + CoA <=> Acetyl-CoA + 3-Methyl-2-oxobutanoic acid + H2O (R01213, EC 2.3.3.13). Catalysed by 2-isopropylmalate synthase: TQ29_07750, TQ29_10070.
2) alpha-Isopropylmalate => (2R,3S)-3-Isopropylmalate. alpha-Isopropylmalate <=> 2-Isopropylmaleate + H2O (R03968, EC 4.2.1.33). Catalysed by 3-isopropylmalate/(R)-2-methylmalate dehydratase large subunit: TQ29_01285; 3-isopropylmalate/(R)-2-methylmalate dehydratase small subunit: TQ29_01295. Then: (2R,3S)-3-Isopropylmalate <=> 2-Isopropylmaleate + H2O (R04001, EC 4.2.1.33). Catalysed by 3-isopropylmalate/(R)-2-methylmalate dehydratase large subunit: TQ29_01285; 3-isopropylmalate/(R)-2-methylmalate dehydratase small subunit: TQ29_01295.
3) (2R,3S)-3-Isopropylmalate => 4-Methyl-2-oxopentanoate. (2R,3S)-3-Isopropylmalate + NAD+ <=> (2S)-2-Isopropyl-3-oxosuccinate + NADH + H+ (R04426, EC 1.1.1.85). Catalysed by 3-isopropylmalate dehydrogenase: TQ29_01310. Then: 4-Methyl-2-oxopentanoate + CO2 <=> (2S)-2-Isopropyl-3-oxosuccinate (R01652). Non-enzymatic.

## Ectoine biosynthesis, aspartate => ectoine (module M00033, complete in this genome)
1) L-Aspartate => 4-Phospho-L-aspartate. ATP + L-Aspartate <=> ADP + 4-Phospho-L-aspartate (R00480, EC 2.7.2.4). Catalysed by aspartate kinase: TQ29_05550.
2) 4-Phospho-L-aspartate => L-Aspartate 4-semialdehyde. L-Aspartate 4-semialdehyde + Orthophosphate + NADP+ <=> 4-Phospho-L-aspartate + NADPH + H+ (R02291, EC 1.2.1.11). Catalysed by aspartate-semialdehyde dehydrogenase: TQ29_01330.
3) L-Aspartate 4-semialdehyde => L-2,4-Diaminobutanoate. L-Glutamate + L-Aspartate 4-semialdehyde <=> 2-Oxoglutarate + L-2,4-Diaminobutanoate (R06977, EC 2.6.1.76). Catalysed by diaminobutyrate-2-oxoglutarate transaminase: TQ29_10345.
4) L-2,4-Diaminobutanoate => N(gamma)-Acetyldiaminobutyrate. L-2,4-Diaminobutanoate + Acetyl-CoA <=> N(gamma)-Acetyldiaminobutyrate + CoA (R06978, EC 2.3.1.178). Catalysed by L-2,4-diaminobutyric acid acetyltransferase: TQ29_10350.
5) N(gamma)-Acetyldiaminobutyrate => Ectoine. N(gamma)-Acetyldiaminobutyrate <=> H2O + Ectoine (R06979, EC 4.2.1.108). Catalysed by L-ectoine synthase: TQ29_10340.

## Ornithine biosynthesis, glutamate => ornithine (module M00028, partly present)
1) L-Glutamate => N-Acetyl-L-glutamate. Acetyl-CoA + L-Glutamate <=> CoA + N-Acetyl-L-glutamate (R00259, EC 2.3.1.1). Catalysed by glutamate N-acetyltransferase / amino-acid N-acetyltransferase: TQ29_00405.
2) N-Acetyl-L-glutamate => N-Acetyl-L-glutamate 5-phosphate. ATP + N-Acetyl-L-glutamate <=> ADP + N-Acetyl-L-glutamate 5-phosphate (R02649, EC 2.7.2.8). Catalysed by acetylglutamate kinase: TQ29_02150.
3) N-Acetyl-L-glutamate 5-phosphate => N-Acetyl-L-glutamate 5-semialdehyde. N-Acetyl-L-glutamate 5-semialdehyde + Orthophosphate + NADP+ <=> N-Acetyl-L-glutamate 5-phosphate + NADPH + H+ (R03443, EC 1.2.1.38). Catalysed by N-acetyl-gamma-glutamyl-phosphate reductase: argC (TQ29_10705).
4) N-Acetyl-L-glutamate 5-semialdehyde => N-Acetylornithine. Reaction R02283.
5) N-Acetylornithine => L-Ornithine. N-Acetylornithine + H2O <=> Acetate + L-Ornithine (R00669, EC 3.5.1.16). Catalysed by acetylornithine deacetylase: TQ29_06245, TQ29_10165. Alternatively: N-Acetylornithine + L-Glutamate <=> L-Ornithine + N-Acetyl-L-glutamate (R02282, EC 2.3.1.35). Catalysed by glutamate N-acetyltransferase / amino-acid N-acetyltransferase: TQ29_00405.

## Isoleucine biosynthesis, pyruvate => 2-oxobutanoate (module M00535, partly present)
1) Pyruvate => (R)-2-Methylmalate. Reaction R07399.
2) (R)-2-Methylmalate => 2-Methylmaleate. (R)-2-Methylmalate <=> 2-Methylmaleate + H2O (R03896, EC 4.2.1.35). Catalysed by 3-isopropylmalate/(R)-2-methylmalate dehydratase large subunit: TQ29_01285; 3-isopropylmalate/(R)-2-methylmalate dehydratase small subunit: TQ29_01295.
3) 2-Methylmaleate => D-erythro-3-Methylmalate. 2-Methylmaleate + H2O <=> D-erythro-3-Methylmalate (R03898, EC 4.2.1.35). Catalysed by 3-isopropylmalate/(R)-2-methylmalate dehydratase large subunit: TQ29_01285; 3-isopropylmalate/(R)-2-methylmalate dehydratase small subunit: TQ29_01295.
4) D-erythro-3-Methylmalate => 2-Oxobutanoate. 2-Oxobutanoate + CO2 + NADH + H+ <=> D-erythro-3-Methylmalate + NAD+ (R00994, EC 1.1.1.85). Catalysed by 3-isopropylmalate dehydrogenase: TQ29_01310.

## Further reactions
* Links 2-Oxoglutarate + L-Phenylalanine and L-Glutamate + Phenylpyruvate. L-Phenylalanine + 2-Oxoglutarate <=> Phenylpyruvate + L-Glutamate (R00694, EC 2.6.1.1). Catalysed by aspartate aminotransferase: TQ29_03945; aspartate aminotransferase: TQ29_01550.
* Links 2-Oxoglutarate + L-Tyrosine and L-Glutamate + 3-(4-Hydroxyphenyl)pyruvate. L-Tyrosine + 2-Oxoglutarate <=> 3-(4-Hydroxyphenyl)pyruvate + L-Glutamate (R00734, EC 2.6.1.1). Catalysed by aspartate aminotransferase: TQ29_03945; aspartate aminotransferase: TQ29_01550.
* 2-Oxoglutarate => Succinyl-CoA. 2-Oxoglutarate + CoA + NAD+ <=> Succinyl-CoA + CO2 + NADH + H+ (R08549, EC 1.2.1.105). Catalysed by 2-oxoglutarate dehydrogenase E1 component: sucA (TQ29_02410); dihydrolipoyl dehydrogenase: TQ29_02395, TQ29_10845; 2-oxoglutarate dehydrogenase E2 component (dihydrolipoamide succinyltransferase): TQ29_02405.
* 2-Oxoadipate => Glutaryl-CoA. 2-Oxoadipate + CoA + NAD+ <=> Glutaryl-CoA + CO2 + NADH + H+ (R01933, EC 1.2.1.-). Catalysed by dihydrolipoyl dehydrogenase: TQ29_02395, TQ29_10845; 2-oxoglutarate dehydrogenase E2 component (dihydrolipoamide succinyltransferase): TQ29_02405.
* Pyruvate => Acetyl-CoA. Pyruvate + CoA + NAD+ <=> Acetyl-CoA + CO2 + NADH + H+ (R00209, EC 1.2.1.104). Catalysed by pyruvate dehydrogenase E1 component subunit alpha: TQ29_08215; pyruvate dehydrogenase E1 component subunit beta: TQ29_08210; pyruvate dehydrogenase E1 component: TQ29_19200; dihydrolipoyl dehydrogenase: TQ29_02395, TQ29_10845; pyruvate dehydrogenase E2 component (dihydrolipoyllysine-residue acetyltransferase): TQ29_08205.
* 3-Methyl-2-oxobutanoic acid => 2-Methylpropanoyl-CoA. 3-Methyl-2-oxobutanoic acid + CoA + NAD+ <=> 2-Methylpropanoyl-CoA + CO2 + NADH + H+ (R01210, EC 1.2.1.25). Catalysed by dihydrolipoyl dehydrogenase: TQ29_02395, TQ29_10845.
* 2-Oxobutanoate <=> (S)-2-Aminobutanoate. (S)-2-Aminobutanoate + 2-Oxoglutarate <=> 2-Oxobutanoate + L-Glutamate (R10991, EC 2.6.1.42). Catalysed by branched-chain amino acid aminotransferase: TQ29_02575, TQ29_17330.
* (S)-3-Methyl-2-oxopentanoic acid => (S)-2-Methylbutanoyl-CoA. (S)-3-Methyl-2-oxopentanoic acid + CoA + NAD+ <=> (S)-2-Methylbutanoyl-CoA + CO2 + NADH + H+ (R03171, EC 1.2.1.25). Catalysed by dihydrolipoyl dehydrogenase: TQ29_02395, TQ29_10845.
* Oxaloacetate <=> L-Aspartate. L-Aspartate + 2-Oxoglutarate <=> Oxaloacetate + L-Glutamate (R00355, EC 2.6.1.1). Catalysed by aspartate aminotransferase: TQ29_03945; aspartate aminotransferase: TQ29_01550.
* alpha-Isopropylmalate => (2R,3S)-3-Isopropylmalate. (2R,3S)-3-Isopropylmalate <=> alpha-Isopropylmalate (R10170, EC 4.2.1.33). Catalysed by 3-isopropylmalate/(R)-2-methylmalate dehydratase large subunit: TQ29_01285; 3-isopropylmalate/(R)-2-methylmalate dehydratase small subunit: TQ29_01295.
* (2R,3S)-3-Isopropylmalate => 4-Methyl-2-oxopentanoate. (2R,3S)-3-Isopropylmalate + NAD+ <=> 4-Methyl-2-oxopentanoate + CO2 + NADH + H+ (R10052, EC 1.1.1.85). Catalysed by 3-isopropylmalate dehydrogenase: TQ29_01310.
* 4-Methyl-2-oxopentanoate <=> L-Leucine. L-Leucine + 2-Oxoglutarate <=> 4-Methyl-2-oxopentanoate + L-Glutamate (R01090, EC 2.6.1.42). Catalysed by branched-chain amino acid aminotransferase: TQ29_02575, TQ29_17330.
* 4-Methyl-2-oxopentanoate => 3-Methylbutanoyl-CoA. 4-Methyl-2-oxopentanoate + CoA + NAD+ <=> 3-Methylbutanoyl-CoA + CO2 + NADH + H+ (R01651, EC 1.2.1.25). Catalysed by dihydrolipoyl dehydrogenase: TQ29_02395, TQ29_10845.
* L-Alanine <=> Pyruvate. L-Alanine + Glyoxylate <=> Pyruvate + Glycine (R00369, EC 2.6.1.44). Catalysed by alanine-glyoxylate transaminase / serine-glyoxylate transaminase / serine-pyruvate transaminase: TQ29_12160.
* 2-(2'-Methylthio)ethylmalic acid <=> 3-(2'-Methylthio)ethylmalic acid (R08620, EC 4.2.1.170). Catalysed by 3-isopropylmalate/(R)-2-methylmalate dehydratase large subunit: TQ29_01285.
* Links 2-Oxo-5-methylthiopentanoic acid and Homomethionine. 2-Oxo-5-methylthiopentanoic acid + L-Amino acid <=> Homomethionine + 2-Oxo acid (R08622, EC 2.6.1.-). Catalysed by branched-chain amino acid aminotransferase: TQ29_02575, TQ29_17330.
* 2-(3'-Methylthio)propylmalic acid <=> 3-(3'-Methylthio)propylmalic acid (R08624, EC 4.2.1.170). Catalysed by 3-isopropylmalate/(R)-2-methylmalate dehydratase large subunit: TQ29_01285.
* Links 2-Oxo-6-methylthiohexanoic acid and Dihomomethionine. 2-Oxo-6-methylthiohexanoic acid + L-Amino acid <=> Dihomomethionine + 2-Oxo acid (R08626, EC 2.6.1.-). Catalysed by branched-chain amino acid aminotransferase: TQ29_02575, TQ29_17330.
* 2-(4'-Methylthio)butylmalic acid <=> 3-(4'-Methylthio)butylmalic acid (R08628, EC 4.2.1.170). Catalysed by 3-isopropylmalate/(R)-2-methylmalate dehydratase large subunit: TQ29_01285.
* 2-(5'-Methylthio)pentylmalic acid <=> 3-(5'-Methylthio)pentylmalic acid (R08634, EC 4.2.1.170). Catalysed by 3-isopropylmalate/(R)-2-methylmalate dehydratase large subunit: TQ29_01285.
* 2-(6'-Methylthio)hexylmalic acid <=> 3-(6'-Methylthio)hexylmalic acid (R08641, EC 4.2.1.170). Catalysed by 3-isopropylmalate/(R)-2-methylmalate dehydratase large subunit: TQ29_01285.
* 2-(7'-Methylthio)heptylmalic acid <=> 3-(7'-Methylthio)heptylmalic acid (R08645, EC 4.2.1.170). Catalysed by 3-isopropylmalate/(R)-2-methylmalate dehydratase large subunit: TQ29_01285.

## Modules complete in this genome
* Valine/isoleucine biosynthesis, pyruvate => valine / 2-oxobutanoate => isoleucine (M00019)
* Ectoine biosynthesis, aspartate => ectoine (M00033)
* Citrate cycle, first carbon oxidation, oxaloacetate => 2-oxoglutarate (M00010)
* Citrate cycle, second carbon oxidation, 2-oxoglutarate => oxaloacetate (M00011)
* Leucine biosynthesis, 2-oxoisovalerate => 2-oxoisocaproate (M00432)
* Pyruvate oxidation, pyruvate => acetyl-CoA (M00307)
